Folate transport and metabolism - Asticcacaulis sp. MM231
KEGG pathway astm04981
Organism: Asticcacaulis sp. MM231 (Prokaryotes > Bacteria > Alphaproteobacteria > Asticcacaulis)
Projected from a reference pathway through KEGG orthologs, so not all of it need apply to this organism.
Only part of this genome's gene assignments is listed here.
Class: Organismal Systems > Digestive system

Genes:
- dfrA (MMA231_02125): dihydrofolate reductase [K00287; EC 1.5.1.3]
- metH_1 (MMA231_00916): 5-methyltetrahydrofolate--homocysteine methyltransferase [K00548; EC 2.1.1.13]
- metH_2 (MMA231_00920): 5-methyltetrahydrofolate--homocysteine methyltransferase [K00548; EC 2.1.1.13]
- thyA (MMA231_02124): thymidylate synthase [K00560; EC 2.1.1.45]
- glyA2 (MMA231_02030): glycine hydroxymethyltransferase [K00600; EC 2.1.2.1]
